SRR9222338.asm1 (Gibbons-Lab/2021_microbiome_course_data): genome-scale metabolic model of an organism or community that the file does not name
File SRR9222338.asm1.xml.gz in the GitHub repository Gibbons-Lab/2021_microbiome_course_data.
Description: This model was built with CarveMe version 1.5.1

The model has 2992 reactions, 1795 metabolites and 1046 genes. Metabolites by compartment: cytosol 1179, periplasm 310, extracellular space 306.
The model file names no subsystems; reactions are grouped by the subsystem or pathway that their identifiers have in BiGG, VMH, KEGG or MetaCyc, so a group may be only a fragment of its pathway.

Subsystems (reactions, genes):
- Exchange and demand reactions: 303, 0
- Transport, Inner Membrane: 240, 126
- Transport: 175, 161
- Alternate Carbon Metabolism: 155, 133
- Nucleotide Salvage Pathway: 127, 71
- Cofactor and Prosthetic Group Biosynthesis: 123, 128
- Transport, Outer Membrane Porin: 113, 6
- Glycerophospholipid metabolism: 111, 17
- Fatty Acid Metabolism: 103, 18
- PHAs Metabolism: 84, 3
- Inorganic Ion Transport and Metabolism: 67, 89
- Membrane Lipid Metabolism: 56, 29
- Reactions with no subsystem: 49, 39
- Transport, extracellular: 48, 39
- Amino Acid Metabolism: 44, 27
- Transport, Outer Membrane: 42, 8
- Cell Envelope Biosynthesis: 40, 43
- Nucleotide Metabolism: 39, 16
- Arginine and proline metabolism: 37, 34
- Murein Recycling: 34, 28
- Glycolysis / Gluconeogenesis: 30, 59
- Cholesterol degradation: 29, 3
- Purine and Pyrimidine Biosynthesis: 29, 40
- Oxidative Phosphorylation: 27, 43
- Valine, leucine, and isoleucine metabolism: 24, 26
- Methionine Metabolism: 24, 21
- Tyrosine, Tryptophan, and Phenylalanine Metabolism: 24, 32
- Pyrimidine metabolism: 23, 10
- Cofactor and Prosthetic Group Metabolism: 23, 26
- Butanoate metabolism: 22, 26
- Pyruvate metabolism: 22, 45
- Histidine metabolism: 20, 22
- Amino acids and related molecules: 20, 15
- Cysteine Metabolism: 18, 23
- Folate Metabolism: 17, 23
- Transport, solvent extrusion: 17, 8
- Carbohydrates and related molecules: 16, 10
- Threonine and Lysine Metabolism: 16, 28
- Pentose phosphate pathway: 16, 24
- Glycine and Serine Metabolism: 15, 27
- Citric Acid Cycle: 15, 22
- Starch and sucrose metabolism: 13, 11
- Lipids: 12, 9
- Murein Biosynthesis: 12, 9
- Secondary transporters: 11, 12
- Nitrogen metabolism: 11, 9
- ATP-driven transport: 11, 16
- Xenobiotic tolerance: 11, 4
- Transport, ABC system: 10, 21
- Purine metabolism: 10, 5
- Valine, leucine and isoleucine degradation: 10, 21
- Alanine and Aspartate Metabolism: 9, 17
- Glycine, serine and threonine metabolism: 9, 14
- Carbohydrate Metabolism: 9, 6
- Glutamate metabolism: 9, 23
- Central Metabolism: 8, 14
- Lipid Metabolism: 8, 5
- Aromatic Compound degradation: 8, 6
- Transport of unknown mechanism: 8, 0
- Iron uptake and metabolism: 8, 6
- Polyprenyl Metabolism: 8, 3
- Metabolite Repair: 8, 2
- Aromatic Compounds Degradation, B Ketoadipate pathway: 7, 4
- Alternate Carbon, Levulinate Metabolism: 7, 1
- Fructose and mannose metabolism: 7, 10
- Lysine biosynthesis: 7, 8
- Methylglyoxal Metabolism: 7, 11
- Fatty Acid Degradation: 7, 9
- Vitamins and Cofactor Biosynthesis: 7, 4
- Lysine metabolism: 7, 3
- Alternate Carbon and Nitrogen source, Amines and Polyamines Metabolism: 7, 7
- Mannan Metabolism: 7, 1
- 4 hydroxyphenylacetate catabolism: 6, 1
- Aromatic Compounds Degradation, Nicotinic acid pathway: 6, 1
- Propanoate metabolism: 6, 7
- Selenoamino acid metabolism: 6, 7
- Nucleotides: 6, 6
- Folate biosynthesis: 6, 4
- NAD Metabolism: 6, 4
- Nucleotides and nucleic acids: 5, 4
- D-Arginine and D-ornithine metabolism: 5, 5
- Energy Production and Conversion: 5, 5
- Stickland Reaction: 5, 3
- Redox Metabolism: 5, 8
- Phenylalanine, tyrosine and tryptophan biosynthesis: 5, 7
- Glyoxylate and dicarboxylate metabolism: 5, 9
- Fatty acid activation: 5, 9
- Leucine Fermentation: 5, 3
- Anaplerotic Reactions: 5, 7
- Thiamine metabolism: 4, 3
- Alginate biosynthesis: 4, 2
- Sulfur metabolism: 4, 2
- Heavy Metal Tolerance: 4, 1
- Galactose metabolism: 4, 4
- Glyoxylate Metabolism: 4, 4
- Pyrimidine catabolism: 4, 2
- Sterol Biosynthesis: 4, 2
- Fatty acid synthesis: 4, 7
- TCA cycle: 4, 9
- Terpenoid backbone biosynthesis: 4, 2
- Xylan Metabolism: 4, 1
- Amino acid metabolism: Valine, Leucine and Isoleucine biosynthesis: 3, 6
- Riboflavin metabolism: 3, 3
- Purine metabolism (De novo): 3, 3
- Lysine degradation: 3, 3
- Nicotinate and nicotinamide metabolism: 3, 3
- Cell Envelope Biosynthesis, Cellulose Metabolism: 3, 1
- Other Amino Acid Metabolism: 3, 4
- Membrane bioenergetics: 3, 4
- One carbon pool by folate: 3, 5
- Alternate Carbon, Ascorbate and Aldarate Metabolism: 3, 2
- Oxidoreduction of electron transfer metabolites: 3, 5
- Inorganic polyphosphates metabolism: 3, 2
- Channel-type facilitator: 3, 7
- Cell Wall/Membrane/Envelope Metabolism: 3, 3
- Inositol phosphate metabolism: 3, 2
- 1 2 Propanediol Catabolism: 2, 1
- Pantothenate and CoA biosynthesis: 2, 2
- Ubiquinone and other terpenoid-quinone biosynthesis: 2, 2
- Benzoate degradation: 2, 3
- Pentose and glucuronate interconversions: 2, 2
- aminophosphonate metabolism: 2, 2
- Phosphonate and phosphinate metabolism: 2, 2
- Glycerolipid metabolism: 2, 4
- beta-Alanine metabolism: 2, 5
- ROS Detoxification: 2, 3
- Phosphate and sulfur: 2, 0
- Photosynthesis: 2, 2
- PEP-dependent transporter: 2, 1
- Glucan Metabolism: 2, 1
- Photorespiration/Glyoxylate Degredation: 2, 2
- Calvin cycle/Pentose phosphate pathway: 2, 2
- Nitrite metabolism: 2, 2
- Tyrosine metabolism: 2, 1
- Aromatic Compounds Degradation, Toluene Pathway: 2, 1
- Respiratory chain: 2, 9
- Mannitol Metabolism: 2, 0
- Biomass and maintenance functions: 2, 3
- Vitamin B6 metabolism: 2, 1
- Gluconeogenesis: 2, 3
- Aromatic Compounds Degradation, Phenylacetyl CoA Catabolom: 2, 1
- Aminosugar metabolism: 2, 7
- Alternate Carbon: 1, 1
- Complex Alcohol Metabolism: 1, 1
- Cofactor and Prosthetic Group Biosynthesis, Thiamine Metabolism: 1, 0
- PHB byosynthesis: 1, 1
- Aminosugars metabolism: 1, 1
- Alternate Carbon, Butanediol Metabolism: 1, 5
- Vitamins & Cofactor Biosynthesis: 1, 0
- Coenzymes and prosthetic groups: 1, 1
- Amino acid metabolism: Cysteine and Methionine metabolism: 1, 1
- IMP Biosynthesis: 1, 1
- Ubiquinone Biosynthesis: 1, 1
- Cofactor and Prosthetic Group Biosynthesis, Pantothenate and CoA Biosynthesis: 1, 1
- Urea cycle/amino group metabolism: 1, 1
- ARG transport: 1, 1
- Alternate Carbon and Nitrogen source, Nucleotide Metabolism: 1, 0
- Other function: 1, 1
- Carbon metabolism: 1, 1
- Alternate Carbon and Nitrogen source, Ectoine Metabolism: 1, 1
- Energy Metabolism: 1, 7
- Methane metabolism: 1, 3
- Cholesterol metabolism: 1, 2
- Vitamin B12 and protoheme metabolism: 1, 1
- Putative Transporters: 1, 1
- Alternate Carbon and Nitrogen source, Dipeptide Metabolism: 1, 0
- Glutathione metabolism: 1, 2
- Hydrogen production: 1, 2
- Phenylacetyl-CoA pathway: 1, 2
- Teichoic acid biosynthesis: 1, 1
- Sulfite metabolism: 1, 0
- Fatty acid elongation: 1, 4
- Laminarine Metabolism: 1, 1
- Membrane Metabolism: 1, 2
- Cysteine and methionine metabolism: 1, 1
- Inositol Metabolism: 1, 1
- Cofactor biosynthesis: Folate biosynthesis: 1, 2
- Other: 1, 0
- Aromatic Acid Breakdown: 1, 0
- Phenylalanine metabolism: 1, 0
- CoA Biosynthesis: 1, 1
- Translation: 1, 2
- Tetrahydrobiopterin: 1, 2
- FUM transport: 1, 1
- Thiamin Biosynthesis: 1, 1
- Tryptophan metabolism: 1, 4
- UREA CYCLE: 1, 4

Biomass reaction Biomass reaction: 0.000223 10-Formyltetrahydrofolate + 0.513689 L-Alanine + 0.000223 S-Adenosyl-L-methionine + 0.295792 L-Arginine + 0.241055 L-Asparagine + 0.241055 L-Aspartate + 54.1248 ATP + 0.005205 Calcium + 0.005205 Chloride + 0.000576 Coenzyme A + 0.0001 Co2+ + 0.133508 CTP + 0.000709 Copper + 0.09158 L-Cysteine + 0.026166 DATP + 0.027017 DCTP + 0.027017 DGTP + 0.026166 DTTP + 0.000223 Flavin adenine dinucleotide oxidized + 0.006715 Fe2+ + 0.007808 Iron (Fe3+) + 0.26316 L-Glutamine + 0.26316 L-Glutamate + 0.612638 Glycine + 0.215096 GTP + 48.6015 H2O + 0.094738 L-Histidine + 0.290529 L-Isoleucine + 0.195193 Potassium + 0.450531 L-Leucine + 0.343161 L-Lysine + 0.153686 L-Methionine + 0.008675 Magnesium + 0.000223 5,10-Methylenetetrahydrofolate + 0.000691 Manganese + 0.0001 Menaquinol 8 + 0.001831 Nicotinamide adenine dinucleotide + 0.000447 Nicotinamide adenine dinucleotide phosphate + 0.185265 L-Phenylalanine + 0.221055 L-Proline + 0.000223 Pyridoxal 5'-phosphate + 0.000223 Riboflavin C17H20N4O6 + 0.215792 L-Serine + 0.004338 Sulfate + 0.000223 5,6,7,8-Tetrahydrofolate + 0.000223 Thiamine diphosphate + 0.253687 L-Threonine + 0.056843 L-Tryptophan + 0.137896 L-Tyrosine + 0.1 Undecaprenyl-diphospho-N-acetylmuramoyl-(N-acetylglucosamine)-L-ala-D-glu-meso-2,6-diaminopimeloyl-D-ala-D-ala + 0.144104 UTP + 0.423162 L-Valine + 0.000341 Zinc => 53.95 ADP + 53.95 H+ + 53.9457 Phosphate + 0.773903 Diphosphate